One subsystem of AGORA2 Salmonella enterica subsp enterica serovar Agona str 37 F 02, a genome-scale metabolic model of Salmonella enterica subsp enterica serovar Agona str 37 F 02, version 2.01: 21 reactions and 20 genes.

1. S-Adenosyl-L-methionine:zymosterol C-methyltransferase
   S-Adenosyl-L-methionine + zymosterol ⇌ S-Adenosyl-L-homocysteine + Fecosterol + H+  (cytosol)
   Genes: SA37_RS06875 or WP_000816247.1

2. S-Adenosyl-L-methionine: Cycloartenol Methyltransferase
   S-Adenosyl-L-methionine + Cycloartenol ⇌ 24-Methylenecycloartanol + S-Adenosyl-L-homocysteine + H+  (cytosol)
   Genes: WP_000816247.1 or SA37_RS06875

3. S-Adenosyl-L-methionine:cytochrome-c-L-lysine N6-methyltransferase
   Protein N6,N6-dimethyl-L-lysine + S-Adenosyl-L-methionine ⇌ Protein N6,N6,N6-trimethyl-L-lysine + S-Adenosyl-L-homocysteine  (cytosol)
   Genes: SA37_RS23995

4. S-Adenosyl-L-methionine:calmodulin-L-lysine N6-methyltransferase
   S-Adenosyl-L-methionine + Calmodulin L-lysine ⇌ S-Adenosyl-L-homocysteine + Calmodulin N6-methyl-L-lysine + H+  (cytosol)
   Genes: SA37_RS23995

5. S-adenosyl-L-methionine:16-methoxy-2,3-dihydro-3-hydroxytabersonine N-methyltransferase
   16-Methoxy-2,3-dihydro-3-hydroxytabersonine + S-Adenosyl-L-methionine ⇌ S-Adenosyl-L-homocysteine + Deacetoxyvindoline + H+  (cytosol)
   Genes: WP_000805486.1 or SA37_RS24670

6. S-Adenosyl-L-methionine:5,7,4-trihydroxyflavone 4-O-methyltransferase
   S-Adenosyl-L-methionine + Apigenin ⇌ Acacetin + S-Adenosyl-L-homocysteine + H+  (cytosol)
   Genes: SA37_RS08550 or WP_000098879.1

7. hydroxycinnamoyl-CoA:anthocyanidin 3,5-diglucoside 5-O-glucoside-6-O-hydroxycinnamoyltransferase
   Caffeoyl-CoA + Pelargonidin 3,5-di-beta-D-glucoside ⇌ CoA + H+ + Pelargonidin 3-glucoside 5-caffeoylglucoside  (cytosol)
   Genes: SA37_RS24190

8. hydroxycinnamoyl-CoA:anthocyanidin 3,5-diglucoside 5-O-glucoside-6-O-hydroxycinnamoyltransferase
   Caffeoyl-CoA + Delphinidin 3,5-diglucoside ⇌ CoA + Delphinidin 3-glucoside 5-caffoyl-glucoside + H+  (cytosol)
   Genes: SA37_RS24190

9. hydroxycinnamoyl-CoA:anthocyanidin 3,5-diglucoside 5-O-glucoside-6-O-hydroxycinnamoyltransferase
   4-coumaroyl-CoA(4-) + Pelargonidin 3,5-di-beta-D-glucoside ⇌ Pelargonidin 3-O-beta-D-glucoside 5-O-(6-coumaroyl-beta-D-glucoside) + CoA  (cytosol)
   Genes: SA37_RS24190

10. hydroxycinnamoyl-CoA:anthocyanidin 3,5-diglucoside 5-O-glucoside-6-O-hydroxycinnamoyltransferase
   4-coumaroyl-CoA(4-) + Delphinidin 3,5-diglucoside ⇌ Delphinidin 3-O-beta-D-glucoside 5-O-(6-coumaroyl-beta-D-glucoside) + CoA  (cytosol)
   Genes: SA37_RS24190

11. hydroxycinnamoyl-CoA:anthocyanidin 3,5-diglucoside 5-O-glucoside-6-O-hydroxycinnamoyltransferase
   Caffeoyl-CoA + Cyanin ⇌ Cyanidin 3-glucoside 5-caffeoylglucoside + CoA + H+  (cytosol)
   Genes: SA37_RS24190

12. hydroxycinnamoyl-CoA:anthocyanidin 3,5-diglucoside 5-O-glucoside-6-O-hydroxycinnamoyltransferase
   4-coumaroyl-CoA(4-) + Cyanin ⇌ Cyanidin 3-O-beta-D-glucoside 5-O-(6-coumaroyl-beta-D-glucoside) + CoA  (cytosol)
   Genes: SA37_RS24190

13. Kievitone-hydrate hydro-lyase
   Kievitone hydrate ⇌ H2O + Kievitone  (cytosol)
   Genes: SA37_RS20910

14. 4-Methylumbelliferyl-acetate acylhydrolase
   4-Methylumbelliferyl acetate + H2O ⇌ Acetate + H+ + Hymecromone  (cytosol)
   Genes: SA37_RS14800 or WP_000801780.1

15. Malonyl-CoA:anthranilate N-malonyltransferase
   anthranilate + Malonyl-CoA ⇌ CoA + N-Malonylanthranilate  (cytosol)
   Genes: SA37_RS26460 or WP_001186676.1

16. (R)-mandelate:NAD+ 2-oxidoreductase
   NAD+ + (R)-Mandelate ⇌ Benzoylformate + H+ + NADH  (cytosol)
   Genes: WP_000799940.1 or WP_001289141.1 or SA37_RS10005

17. quercetin:oxygen 2,3-oxidoreductase (decyclizing)
   O2 + Quercetin ⇌ 2-Protocatechoylphloroglucinolcarboxylate + carbon monoxide  (cytosol)
   Genes: WP_000809966.1 or WP_000639780.1

18. (R)-(+)-Citronellal:NAD+ Oxidoreductase
   H2O + NAD+ + (R)-(+)-Citronellal ⇌ Citronellate + 2 H+ + NADH  (cytosol)
   Genes: WP_001289141.1 or WP_000799940.1 or SA37_RS10005

19. (S)-(-)-Citronellal:NAD+ Oxidoreductase
   H2O + NAD+ + (S)-3,7-Dimethyloct-6-enal ⇌ Citronellate + 2 H+ + NADH  (cytosol)
   Genes: SA37_RS10005 or WP_000799940.1 or WP_001289141.1

20. violaxanthin-neoxanthin isomerase (epoxide-opening)
   Violaxanthin ⇌ Neoxanthin  (cytosol)
   Genes: SA37_RS23055 or SA37_RS26265

21. violaxanthin-neoxanthin isomerase (epoxide-opening)
   9-cis-Neoxanthin ⇌ 9-cis-Violaxanthin  (cytosol)
   Genes: SA37_RS26265 or SA37_RS23055

Subsystem: Flavonoid, isoflavonoid, and polyphenol metabolism